One subsystem of EMBL GEMs Mycobacterium avium subsp avium Env 77, a genome-scale metabolic model of Mycobacterium avium subsp avium Env 77: 20 reactions and 32 genes.
The model file names no subsystems; reactions are grouped by the subsystem or pathway that their identifiers have in BiGG, VMH, KEGG or MetaCyc, so a group may be only a fragment of its pathway.

- 2 H+ [cytosol] + 0.5 O2 [cytosol] + Ubiquinol-8 [cytosol] => H2O [cytosol] + Ubiquinone-8 [cytosol] + 2 H+ [extracellular space]. Cytochrome oxidase bd (ubiquinol-8: 2 protons), encoded by WP_019736631.1 and WP_019736632.1 and WP_019736633.1 and WP_043338300.1.
- Formate [cytosol] + 3 H+ [cytosol] + Ubiquinone-8 [cytosol] => CO2 [cytosol] + Ubiquinol-8 [cytosol] + 2 H+ [extracellular space]. Formate dehydrogenase (quinone-8: 2 protons) (EC 1.2.2.1), encoded by WP_019735002.1.
- Ubiquinone-8 [cytosol] + D-Glucose [periplasm] + H2O [periplasm] => Ubiquinol-8 [cytosol] + D-Gluconate [periplasm] + H+ [periplasm]. Glucose dehydrogenase (ubiquinone-8 as acceptor) (periplasm), encoded by WP_029249628.1.
- L-Lactate + Ubiquinone-8 => Pyruvate + Ubiquinol-8 in the cytosol. L-Lactate dehydrogenase (ubiquinone) (EC 1.1.2.3), encoded by WP_019737345.1 or WP_019738118.1.
- H2O + Pyruvate + Ubiquinone-8 => Acetate + CO2 + Ubiquinol-8 in the cytosol. Pyruvate oxidase, encoded by WP_019737920.1.
- H+ + Nicotinamide adenine dinucleotide - reduced + Ubiquinone-8 => Nicotinamide adenine dinucleotide + Ubiquinol-8 in the cytosol. NADH dehydrogenase (ubiquinone-8 ), encoded by WP_019737701.1.
- 2-Demethylmenaquinone 8 + H+ + Nicotinamide adenine dinucleotide - reduced => 2-Demethylmenaquinol 8 + Nicotinamide adenine dinucleotide in the cytosol. NADH dehydrogenase (demethylmenaquinone-8 & 0 protons), encoded by WP_019737701.1.
- H+ + Nicotinamide adenine dinucleotide phosphate - reduced + Ubiquinone-8 => Nicotinamide adenine dinucleotide phosphate + Ubiquinol-8 in the cytosol. NADPH Quinone Reductase (Ubiquinone-8), encoded by WP_019735444.1.
- 2 H+ [cytosol] + Nitrate [cytosol] + Ubiquinol-8 [cytosol] => H2O [cytosol] + Nitrite [cytosol] + Ubiquinone-8 [cytosol] + 2 H+ [extracellular space]. Nitrate reductase (Ubiquinol-8), encoded by WP_019737780.1 and WP_019737781.1 and WP_019737782.1 and WP_029249333.1.
- 5 H+ + 3 Nicotinamide adenine dinucleotide - reduced + Nitrite => 2 H2O + 3 Nicotinamide adenine dinucleotide + Ammonium in the cytosol. Nitrite Reductase (NADH) (EC 1.7.1.4), encoded by (WP_019735082.1 and WP_019735795.1) or (WP_019734897.1 and WP_019734898.1 and WP_019738726.1).
- H+ + Nicotinamide adenine dinucleotide phosphate - reduced + Ubiquinone => Nicotinamide adenine dinucleotide phosphate + Ubiquinol in the cytosol. QRr, encoded by WP_029248862.1.
- H+ + Nicotinamide adenine dinucleotide phosphate - reduced + Oxidized thioredoxin => Nicotinamide adenine dinucleotide phosphate + Reduced thioredoxin in the cytosol. Thioredoxin reductase (NADPH) (EC 1.8.1.9), encoded by WP_019735905.1 or WP_019736351.1 or WP_019737711.1 or WP_019738558.1 or (WP_019735319.1 and WP_019738558.1) or (WP_019736351.1 and WP_019738558.1).
- L-Carnitine + Crotonobetainyl-CoA <=> L-Carnitinyl-CoA + Crotonobetaine in the cytosol. Crotonobetainyl-CoA: carnitine CoA transferase (EC 2.8.3.21), encoded by WP_019735810.1.
- L-Carnitinyl-CoA <=> Crotonobetainyl-CoA + H2O in the cytosol. Carnityl-CoA dehydratse (EC 4.2.1.149), encoded by WP_019734649.1.
- 2 H+ [cytosol] + 2 Ferricytochrome c [cytosol] + Ubiquinol [cytosol] => 2 H+ [extracellular space] + 2 Ferrocytochrome c C42H53FeN8O6S2 [cytosol] + Ubiquinone [cytosol]. CYO1a, encoded by WP_019736763.1 and WP_019736764.1 and WP_029249144.1.
- 0.5 O2 + 2 Ferrocytochrome c C42H53FeN8O6S2 => H2O + 2 Ferricytochrome c in the cytosol. CYO1b, no gene assigned.
- L-Lactate + Menaquinone 8 => Menaquinol 8 + Pyruvate in the cytosol. L-Lactate dehydrogenase (menaquinone) (EC 1.1.2.3), encoded by WP_019737345.1 or WP_019738118.1.
- 2 H+ [cytosol] + Menaquinol 8 [cytosol] + Nitrate [cytosol] => H2O [cytosol] + Menaquinone 8 [cytosol] + Nitrite [cytosol] + 2 H+ [extracellular space]. Nitrate reductase (Menaquinol-8), encoded by WP_019737780.1 and WP_019737781.1 and WP_019737782.1 and WP_029249333.1.
- H+ + Menaquinone 8 + Nicotinamide adenine dinucleotide - reduced => Menaquinol 8 + Nicotinamide adenine dinucleotide in the cytosol. NADH dehydrogenase (menaquinone-8 & 0 protons), encoded by WP_019735061.1 or WP_019737701.1.
- H+ + Menaquinone 8 + Nicotinamide adenine dinucleotide phosphate - reduced => Menaquinol 8 + Nicotinamide adenine dinucleotide phosphate in the cytosol. NADPH Quinone Reductase (Menaquinone-8), encoded by WP_019735061.1.

Genes: WP_019735810.1, WP_019734649.1, WP_019736763.1, WP_019736764.1, WP_029249144.1, WP_019736631.1, WP_019736632.1, WP_019736633.1, WP_043338300.1, WP_019735002.1, WP_029249628.1, WP_019737345.1, WP_019738118.1, WP_019735061.1, WP_019737701.1, WP_019735444.1, WP_019737780.1, WP_019737781.1, WP_019737782.1, WP_029249333.1, WP_019735082.1, WP_019735795.1, WP_019734897.1, WP_019734898.1, WP_019738726.1, WP_019737920.1, WP_029248862.1, WP_019735905.1, WP_019736351.1, WP_019737711.1, WP_019738558.1, WP_019735319.1

Subsystem: Oxidative Phosphorylation